AGORA 1.03 Paenibacillus lactis 154: Glutamate metabolism
Organism: Paenibacillus lactis 154
9 reactions and 13 genes.

reaction | equation | compartment | EC | gene rule | PMID
GLUR: glutamate racemase | D-Glutamate <=> L-glutamate(1-) | cytosol | 5.1.1.3 | 743719.3.peg.517 or 743719.3.peg.751 | -
GLNS: Glutamine Synthetase | ATP + L-glutamate(1-) + Ammonium => ADP + L-glutamine + H+ + phosphate | cytosol | 6.3.1.2 | 743719.3.peg.133 or 743719.3.peg.2820 | -
GLUN: glutaminase | L-glutamine + H2O => L-glutamate(1-) + Ammonium | cytosol | 1.4.1.13, 1.4.7.1, 3.5.1.2 | 743719.3.peg.3159 | -
GLUDC: Glutamate Decarboxylase | L-glutamate(1-) + H+ => 4-Aminobutanoate + CO2 | cytosol | 4.1.1.15 | g.27495.CDS.1982 or g.27495.CDS.5352 | -
GLUDy: glutamate dehydrogenase (NADP) | L-glutamate(1-) + H2O + NADP+ <=> 2-Oxoglutarate + H+ + NADPH + Ammonium | cytosol | 1.4.1.13, 1.4.1.3, 1.4.1.4 | 743719.3.peg.183 | -
GLUOX: L-Glutamate:NADP+ oxidoreductase (transaminating) | 2 L-glutamate(1-) + NADP+ <=> 2-Oxoglutarate + L-glutamine + H+ + NADPH | cytosol | - | g.27495.CDS.5709 and g.27495.CDS.2303 | -
GLUSy: glutamate synthase (NADPH) | 2-Oxoglutarate + L-glutamine + H+ + NADPH => 2 L-glutamate(1-) + NADP+ | cytosol | 1.4.1.13 | 743719.3.peg.2866 or 743719.3.peg.5252 | -
P5CD: 1-pyrroline-5-carboxylate dehydrogenase | 1-Pyrroline-5-carboxylate + 2 H2O + NAD+ => L-glutamate(1-) + H+ + NADH | cytosol | 1.2.1.88, 1.5.1.12 | g.27495.CDS.318 | -
PUTA3: 1-pyrroline-5-carboxylate dehydrogenase | L-Glutamate 5-semialdehyde + H2O + NAD+ => L-glutamate(1-) + 2 H+ + NADH | cytosol | 1.2.1.88, 1.5.1.12 | g.27495.CDS.318 | -

Genes: 743719.3.peg.133, 743719.3.peg.2820, g.27495.CDS.1982, g.27495.CDS.5352, 743719.3.peg.183, 743719.3.peg.3159, g.27495.CDS.5709, g.27495.CDS.2303, 743719.3.peg.517, 743719.3.peg.751, 743719.3.peg.2866, 743719.3.peg.5252, g.27495.CDS.318